Fructose and mannose metabolism in Streptococcus mitis bv 2 str SK95
Subsystem of AGORA2 Streptococcus mitis bv 2 str SK95, a genome-scale metabolic model of Streptococcus mitis bv 2 str SK95, version 2.01. It holds 11 reactions and 18 genes.

1. Fructose-2, 6-Bisphosphate 2-Phosphatase, EC 3.1.3.46
   beta-D-fructofuranose 2,6-bisphosphate(4-) + H2O => D-Fructose 6-phosphate + phosphate  (cytosol)
   Genes: HMPREF9965_RS12230

2. Mannose-6-Phosphate Isomerase, EC 5.3.1.8
   D-Mannose 6-phosphate <=> D-Fructose 6-phosphate  (cytosol)
   Genes: HMPREF9965_RS07035 or WP_001294310.1

3. Fucokinase, EC 2.7.1.52
   ATP + L-fucose => ADP + L-Fucose 1-phosphate + H+  (cytosol)
   Genes: HMPREF9965_RS09490 or WP_000640807.1

4. Hexokinase (D-Mannose:ATP), EC 2.7.1.1, 2.7.1.7
   ATP + D-Mannose => ADP + H+ + D-Mannose 6-phosphate  (cytosol)

5. Alpha-galactosidase (EC 3.2.1.22)
   H2O + mannotriose (beta-1,4) <=> D-Galactose + Melibiose  (cytosol)
   Genes: WP_000512826.1 or HMPREF9965_RS07200

6. salicylaldehyde:NAD+ oxidoreductase
   H2O + NAD+ + Salicylaldehyde <=> 2 H+ + NADH + Salicylic acid, o-Hydroxybenzoic acid  (cytosol)
   Genes: HMPREF9965_RS08230 or WP_000542495.1

7. xylose isomerase, EC 5.3.1.5
   D-glucose <=> D-Fructose  (cytosol)
   Genes: WP_000018248.1 or HMPREF9965_RS03600

8. Hexokinase (D-Fructose:ATP), EC 2.7.1.1, 2.7.1.4
   ATP + D-Fructose => ADP + D-Fructose 6-phosphate + H+  (cytosol)
   Genes: HMPREF9965_RS10070 or WP_000164279.1

9. Ketohexokinase, EC 2.7.1.3
   ATP + D-Fructose => ADP + D-Fructose 1-phosphate + H+  (cytosol)
   Genes: HMPREF9965_RS11990

10. D-Fructose 1-Phosphate D-Glyceraldehyde-3-Phosphate-Lyase, EC 4.1.2.13
   D-Fructose 1-phosphate <=> Dihydroxyacetone phosphate + D-Glyceraldehyde  (cytosol)
   Genes: HMPREF9965_RS03660

11. Triokinase, EC 2.7.1.28
   ATP + D-Glyceraldehyde => ADP + Glyceraldehyde 3-phosphate + H+  (cytosol)
   Genes: HMPREF9965_RS05045 or HMPREF9965_RS09120 or WP_000706408.1